iJO1366TRFBA (opencobra/cobratoolbox): Butanoate metabolism
Organism: Escherichia coli str. K-12 substr. MG1655
4 reactions.
The model file names no subsystems; reactions are grouped by the subsystem or pathway that their identifiers have in BiGG, VMH, KEGG or MetaCyc, so a group may be only a fragment of its pathway.

- CO2 + H2O => H+ + Bicarbonate in the cytosol. HCO3 equilibration reaction (EC 4.2.1.1), no gene assigned.
- H+ + Bicarbonate => CO2 + H2O in the cytosol. HCO3 equilibration reaction (EC 4.2.1.1), no gene assigned.
- H+ + Bicarbonate => CO2 + H2O in the cytosol. HCO3 equilibration reaction (EC 4.2.1.1), no gene assigned.
- CO2 + H2O => H+ + Bicarbonate in the cytosol. HCO3 equilibration reaction (EC 4.2.1.1), no gene assigned.